ecModel_batch (SysBioChalmers/EnzymeConstrained_humanModels): Beta oxidation of phytanic acid (peroxisomal)
Organism: Homo sapiens
44 reactions and 18 genes.

1. (No1) (HMR_3480No1)
   AMP [cytosol] + phytanoyl-CoA [cytosol] + PPi [cytosol] + 0.00023148 prot_O14975 [extracellular] -> ATP [cytosol] + CoA [cytosol] + phytanic acid [cytosol]
   Genes: SLC27A2

2. (reversible) (No1) (HMR_3480_REVNo1)
   ATP [cytosol] + CoA [cytosol] + phytanic acid [cytosol] + 0.0095785 prot_O14975 [extracellular] -> AMP [cytosol] + phytanoyl-CoA [cytosol] + PPi [cytosol]
   Genes: SLC27A2

3. (No1) (HMR_3482No1)
   AMP [peroxisome] + phytanoyl-CoA [peroxisome] + PPi [peroxisome] + 0.00023148 prot_O14975 [extracellular] -> ATP [peroxisome] + CoA [peroxisome] + phytanic acid [peroxisome]
   Genes: SLC27A2

4. (reversible) (No1) (HMR_3482_REVNo1)
   ATP [peroxisome] + CoA [peroxisome] + phytanic acid [peroxisome] + 0.0095785 prot_O14975 [extracellular] -> AMP [peroxisome] + phytanoyl-CoA [peroxisome] + PPi [peroxisome]
   Genes: SLC27A2

5. (No1) (HMR_3484No1)
   AKG [peroxisome] + O2 [peroxisome] + phytanoyl-CoA [peroxisome] + 9.8666 prot_O14832 [extracellular] -> 2-hydroxyphytanoyl-CoA [peroxisome] + CO2 [peroxisome] + succinate [peroxisome]
   Genes: PHYH

6. (No1) (HMR_3486No1)
   2-hydroxyphytanoyl-CoA [peroxisome] + 2.0576e-06 prot_Q9UJ83 [extracellular] -> 2(S)-pristanal [peroxisome] + formyl-CoA [peroxisome]
   Genes: HACL1

7. (No1) (HMR_3488No1)
   2(S)-pristanal [peroxisome] + H2O [peroxisome] + NAD+ [peroxisome] + 9.8666 prot_O14832 [extracellular] -> (2R,6S,10S)-pristanate [peroxisome] + 2 H+ [peroxisome] + NADH [peroxisome]
   Genes: PHYH

8. (arm) (arm_HMR_3489)
   (2R,6S,10S)-pristanate + ATP + CoA -> pmet_HMR_3489  (peroxisome)
   Genes: ACSL4 or ACOT2 or ACSL3 or SLC27A2 or ACSL1 or ACSL5

9. (No1) (HMR_3489No1)
   0.0095785 prot_O60488 [extracellular] + pmet_HMR_3489 [peroxisome] -> (2S)-pristanoyl-CoA [peroxisome] + AMP [peroxisome] + PPi [peroxisome]
   Genes: ACSL4

10. (arm) (arm_HMR_3498)
   (2S)-pristanoyl-CoA + O2 -> pmet_HMR_3498  (peroxisome)
   Genes: ACOX3 or ACOX1

11. (No1) (HMR_3498No1)
   12.8601 prot_O15254 [extracellular] + pmet_HMR_3498 [peroxisome] -> H2O2 [peroxisome] + trans-2,3-dehydropristanoyl-CoA [peroxisome]
   Genes: ACOX3

12. (No1) (HMR_3501No1)
   H2O [peroxisome] + trans-2,3-dehydropristanoyl-CoA [peroxisome] + 1.5288e-07 prot_P40939 [extracellular] + 1.5288e-07 prot_Q08426 [extracellular] + 1.5288e-07 prot_O75521 [extracellular] + 1.5288e-07 prot_P42126 [extracellular] -> 3-hydroxypristanoyl-CoA [peroxisome]
   Genes: HADHA and EHHADH and ECI1 and ECI2

13. (No1) (HMR_3503No1)
   3-hydroxypristanoyl-CoA [peroxisome] + NAD+ [peroxisome] + 1.5288e-07 prot_Q08426 [extracellular] + 1.5288e-07 prot_P09110 [extracellular] + 1.5288e-07 prot_P51659 [extracellular] -> 3-ketopristanoyl-CoA [peroxisome] + H+ [peroxisome] + NADH [peroxisome]
   Genes: ACAA1 and EHHADH and HSD17B4

14. (No1) (HMR_3505No1)
   3-ketopristanoyl-CoA [peroxisome] + CoA [peroxisome] + 1.8769e-05 prot_P09110 [extracellular] + 1.8769e-05 prot_Q9ULV0 [extracellular] -> 4,8,12-trimethyltridecanoyl-CoA [peroxisome] + propanoyl-CoA [peroxisome]
   Genes: ACAA1 and MYO5B

15. (arm) (arm_HMR_3506)
   4,8,12-trimethyltridecanoyl-CoA + O2 -> pmet_HMR_3506  (peroxisome)
   Genes: ACOX3 or ACOX1

16. (No1) (HMR_3506No1)
   12.8601 prot_O15254 [extracellular] + pmet_HMR_3506 [peroxisome] -> (4R,8R,12R)-trimethyl-(2E)-tridecenoyl-CoA [peroxisome] + H2O2 [peroxisome]
   Genes: ACOX3

17. (No1) (HMR_3508No1)
   (4R,8R,12R)-trimethyl-(2E)-tridecenoyl-CoA [peroxisome] + H2O [peroxisome] + 1.5288e-07 prot_P40939 [extracellular] + 1.5288e-07 prot_Q08426 [extracellular] + 1.5288e-07 prot_O75521 [extracellular] + 1.5288e-07 prot_P42126 [extracellular] -> 3(R)-hydroxy-(4R,8R,12R)-trimethyl-tridecanoyl-CoA [peroxisome]
   Genes: HADHA and EHHADH and ECI1 and ECI2

18. (No1) (HMR_3509No1)
   3(R)-hydroxy-(4R,8R,12R)-trimethyl-tridecanoyl-CoA [peroxisome] + NAD+ [peroxisome] + 1.5288e-07 prot_Q08426 [extracellular] + 1.5288e-07 prot_P09110 [extracellular] + 1.5288e-07 prot_P51659 [extracellular] -> 3-oxo-(4R,8R,12R)-trimethyl-tridecanoyl-CoA [peroxisome] + H+ [peroxisome] + NADH [peroxisome]
   Genes: ACAA1 and EHHADH and HSD17B4

19. (No1) (HMR_3510No1)
   3-oxo-(4R,8R,12R)-trimethyl-tridecanoyl-CoA [peroxisome] + CoA [peroxisome] + 1.8769e-05 prot_P09110 [extracellular] + 1.8769e-05 prot_Q9ULV0 [extracellular] -> (2R,6R,10R)-trimethyl-hendecanoyl-CoA [peroxisome] + acetyl-CoA [peroxisome]
   Genes: ACAA1 and MYO5B

20. (No1) (HMR_3511No1)
   (2R,6R,10R)-trimethyl-hendecanoyl-CoA [peroxisome] + 4.5612e-06 prot_Q9UHK6 [extracellular] -> (2S,6R,10R)-trimethyl-hendecanoyl-CoA [peroxisome]
   Genes: AMACR

21. (arm) (arm_HMR_3512)
   (2S,6R,10R)-trimethyl-hendecanoyl-CoA + O2 -> pmet_HMR_3512  (peroxisome)
   Genes: ACOX3 or ACOX1

22. (No1) (HMR_3512No1)
   12.8601 prot_O15254 [extracellular] + pmet_HMR_3512 [peroxisome] -> (2S,6R,10R)-trimethyl-(2E)-hendecenoyl-CoA [peroxisome] + H2O2 [peroxisome]
   Genes: ACOX3

23. (No1) (HMR_3513No1)
   (2S,6R,10R)-trimethyl-(2E)-hendecenoyl-CoA [peroxisome] + H2O [peroxisome] + 1.5288e-07 prot_P40939 [extracellular] + 1.5288e-07 prot_Q08426 [extracellular] + 1.5288e-07 prot_O75521 [extracellular] + 1.5288e-07 prot_P42126 [extracellular] -> 3(R)-hydroxy-(2S,6R,10)-trimethyl-hendecanoyl-CoA [peroxisome]
   Genes: HADHA and EHHADH and ECI1 and ECI2

24. (No1) (HMR_3514No1)
   3(R)-hydroxy-(2S,6R,10)-trimethyl-hendecanoyl-CoA [peroxisome] + NAD+ [peroxisome] + 1.5288e-07 prot_Q08426 [extracellular] + 1.5288e-07 prot_P09110 [extracellular] + 1.5288e-07 prot_P51659 [extracellular] -> 3-oxo-(2S,6R,10R)-trimethyl-hendecanoyl-CoA [peroxisome] + H+ [peroxisome] + NADH [peroxisome]
   Genes: ACAA1 and EHHADH and HSD17B4

25. (No1) (HMR_3515No1)
   3-oxo-(2S,6R,10R)-trimethyl-hendecanoyl-CoA [peroxisome] + CoA [peroxisome] + 1.8769e-05 prot_P09110 [extracellular] + 1.8769e-05 prot_Q9ULV0 [extracellular] -> 4(R),8-dimethyl-nonanoyl-CoA [peroxisome] + propanoyl-CoA [peroxisome]
   Genes: ACAA1 and MYO5B

26. (No2) (HMR_3512No2)
   12.8601 prot_Q15067 [extracellular] + pmet_HMR_3512 [peroxisome] -> (2S,6R,10R)-trimethyl-(2E)-hendecenoyl-CoA [peroxisome] + H2O2 [peroxisome]
   Genes: ACOX1

27. (No2) (HMR_3506No2)
   12.8601 prot_Q15067 [extracellular] + pmet_HMR_3506 [peroxisome] -> (4R,8R,12R)-trimethyl-(2E)-tridecenoyl-CoA [peroxisome] + H2O2 [peroxisome]
   Genes: ACOX1

28. (No2) (HMR_3498No2)
   12.8601 prot_Q15067 [extracellular] + pmet_HMR_3498 [peroxisome] -> H2O2 [peroxisome] + trans-2,3-dehydropristanoyl-CoA [peroxisome]
   Genes: ACOX1

29. (reversible) (arm) (arm_HMR_3489_REV)
   (2S)-pristanoyl-CoA + AMP + PPi -> pmet_HMR_3489_REV  (peroxisome)
   Genes: ACSL4 or ACOT2 or ACSL3 or SLC27A2 or ACSL1 or ACSL5

30. (reversible) (No1) (HMR_3489_REVNo1)
   0.00023148 prot_O60488 [extracellular] + pmet_HMR_3489_REV [peroxisome] -> (2R,6S,10S)-pristanate [peroxisome] + ATP [peroxisome] + CoA [peroxisome]
   Genes: ACSL4

31. (reversible) (No2) (HMR_3489_REVNo2)
   8.4175e-07 prot_P49753 [extracellular] + pmet_HMR_3489_REV [peroxisome] -> (2R,6S,10S)-pristanate [peroxisome] + ATP [peroxisome] + CoA [peroxisome]
   Genes: ACOT2

32. (reversible) (No3) (HMR_3489_REVNo3)
   0.00023148 prot_O95573 [extracellular] + pmet_HMR_3489_REV [peroxisome] -> (2R,6S,10S)-pristanate [peroxisome] + ATP [peroxisome] + CoA [peroxisome]
   Genes: ACSL3

33. (reversible) (No4) (HMR_3489_REVNo4)
   0.00023148 prot_O14975 [extracellular] + pmet_HMR_3489_REV [peroxisome] -> (2R,6S,10S)-pristanate [peroxisome] + ATP [peroxisome] + CoA [peroxisome]
   Genes: SLC27A2

34. (reversible) (No5) (HMR_3489_REVNo5)
   0.00023148 prot_P33121 [extracellular] + pmet_HMR_3489_REV [peroxisome] -> (2R,6S,10S)-pristanate [peroxisome] + ATP [peroxisome] + CoA [peroxisome]
   Genes: ACSL1

35. (reversible) (No6) (HMR_3489_REVNo6)
   0.00023148 prot_Q9ULC5 [extracellular] + pmet_HMR_3489_REV [peroxisome] -> (2R,6S,10S)-pristanate [peroxisome] + ATP [peroxisome] + CoA [peroxisome]
   Genes: ACSL5

36. (reversible) (No1) (HMR_3491_REVNo1)
   (2S)-pristanoyl-CoA [peroxisome] + 4.5612e-06 prot_Q9UHK6 [extracellular] -> (2R)-pristanoyl-CoA [peroxisome]
   Genes: AMACR

37. (No1) (HMR_3491No1)
   (2R)-pristanoyl-CoA [peroxisome] + 4.5612e-06 prot_Q9UHK6 [extracellular] -> (2S)-pristanoyl-CoA [peroxisome]
   Genes: AMACR

38. (No1) (HMR_3493No1)
   (2R)-pristanoyl-CoA [peroxisome] + AMP [peroxisome] + PPi [peroxisome] + 0.00023148 prot_O14975 [extracellular] -> ATP [peroxisome] + CoA [peroxisome] + pristanic acid [peroxisome]
   Genes: SLC27A2

39. (reversible) (No1) (HMR_3493_REVNo1)
   ATP [peroxisome] + CoA [peroxisome] + pristanic acid [peroxisome] + 0.0095785 prot_O14975 [extracellular] -> (2R)-pristanoyl-CoA [peroxisome] + AMP [peroxisome] + PPi [peroxisome]
   Genes: SLC27A2

40. (No2) (HMR_3489No2)
   8.4175e-07 prot_P49753 [extracellular] + pmet_HMR_3489 [peroxisome] -> (2S)-pristanoyl-CoA [peroxisome] + AMP [peroxisome] + PPi [peroxisome]
   Genes: ACOT2

41. (No3) (HMR_3489No3)
   0.0095785 prot_O95573 [extracellular] + pmet_HMR_3489 [peroxisome] -> (2S)-pristanoyl-CoA [peroxisome] + AMP [peroxisome] + PPi [peroxisome]
   Genes: ACSL3

42. (No4) (HMR_3489No4)
   0.0095785 prot_O14975 [extracellular] + pmet_HMR_3489 [peroxisome] -> (2S)-pristanoyl-CoA [peroxisome] + AMP [peroxisome] + PPi [peroxisome]
   Genes: SLC27A2

43. (No5) (HMR_3489No5)
   0.0095785 prot_P33121 [extracellular] + pmet_HMR_3489 [peroxisome] -> (2S)-pristanoyl-CoA [peroxisome] + AMP [peroxisome] + PPi [peroxisome]
   Genes: ACSL1

44. (No6) (HMR_3489No6)
   0.0095785 prot_Q9ULC5 [extracellular] + pmet_HMR_3489 [peroxisome] -> (2S)-pristanoyl-CoA [peroxisome] + AMP [peroxisome] + PPi [peroxisome]
   Genes: ACSL5

Genes: SLC27A2, PHYH, HACL1, ACSL4, ACOT2, ACSL3, ACSL1, ACSL5, AMACR, ACOX3, ACOX1, HADHA, EHHADH, ECI1, ECI2, ACAA1, HSD17B4, MYO5B